# Microbial metabolism in diverse environments - Paenibacillus marchantiae (part 1 of 2)
KEGG pathway pmah01120
Organism: Paenibacillus marchantiae (Prokaryotes > Bacteria > Bacilli > Paenibacillus)
Derived from the reference map by orthology, which does not show that the pathway is active here.
Class: Pathway map

## Pentose phosphate pathway (Pentose phosphate cycle) (module M00004, complete in this genome)
1. beta-D-Glucose 6-phosphate <=> D-Glucono-1,5-lactone 6-phosphate. beta-D-Glucose 6-phosphate + NADP+ <=> D-Glucono-1,5-lactone 6-phosphate + NADPH + H+ (R02736, EC 1.1.1.363, 1.1.1.49). Catalysed by glucose-6-phosphate 1-dehydrogenase: zwf (PTQ21_00175), zwf (PTQ21_00260), zwf (PTQ21_24800). Alternatively: beta-D-Glucose 6-phosphate + NAD+ <=> D-Glucono-1,5-lactone 6-phosphate + NADH + H+ (R10907, EC 1.1.1.363). Catalysed by glucose-6-phosphate 1-dehydrogenase: zwf.
2. D-Glucono-1,5-lactone 6-phosphate <=> 6-Phospho-D-gluconate. D-Glucono-1,5-lactone 6-phosphate + H2O <=> 6-Phospho-D-gluconate (R02035, EC 3.1.1.31). Catalysed by 6-phosphogluconolactonase: PTQ21_07755, PTQ21_17640.
3. 6-Phospho-D-gluconate <=> D-Ribulose 5-phosphate. 6-Phospho-D-gluconate + NADP+ <=> D-Ribulose 5-phosphate + CO2 + NADPH + H+ (R01528, EC 1.1.1.44). Catalysed by 6-phosphogluconate dehydrogenase: gnd (PTQ21_00170), gndA (PTQ21_24790), gndA (PTQ21_26795). Alternatively: 6-Phospho-D-gluconate + NAD+ <=> D-Ribulose 5-phosphate + CO2 + NADH + H+ (R10221, EC 1.1.1.343). Catalysed by 6-phosphogluconate dehydrogenase: gnd, gndA.
4. D-Ribulose 5-phosphate <=> D-Xylulose 5-phosphate (R01529, EC 5.1.3.1). Catalysed by ribulose-phosphate 3-epimerase: rpe (PTQ21_26540).
5. From the product of step 3: D-Ribulose 5-phosphate <=> D-Ribose 5-phosphate. D-Ribose 5-phosphate <=> D-Ribulose 5-phosphate (R01056, EC 5.3.1.6). Catalysed by ribose 5-phosphate isomerase A: rpiA (PTQ21_16055).
6. D-Ribose 5-phosphate + D-Xylulose 5-phosphate <=> Sedoheptulose 7-phosphate + D-Glyceraldehyde 3-phosphate. Sedoheptulose 7-phosphate + D-Glyceraldehyde 3-phosphate <=> D-Ribose 5-phosphate + D-Xylulose 5-phosphate (R01641, EC 2.2.1.1). Catalysed by transketolase: tkt (PTQ21_12465).
7. Sedoheptulose 7-phosphate + D-Glyceraldehyde 3-phosphate <=> D-Erythrose 4-phosphate + D-Fructose 6-phosphate (R08575, EC 2.2.1.2). Catalysed by transaldolase: fsa (PTQ21_00165), fsa (PTQ21_24795).
8. D-Erythrose 4-phosphate + D-Xylulose 5-phosphate <=> D-Fructose 6-phosphate + D-Glyceraldehyde 3-phosphate. D-Fructose 6-phosphate + D-Glyceraldehyde 3-phosphate <=> D-Erythrose 4-phosphate + D-Xylulose 5-phosphate (R01067, EC 2.2.1.1). Catalysed by transketolase: tkt.
9. D-Fructose 6-phosphate <=> alpha-D-Glucose 6-phosphate. alpha-D-Glucose 6-phosphate <=> D-Fructose 6-phosphate (R13199, EC 5.3.1.9). Catalysed by glucose-6-phosphate isomerase: PTQ21_12475.
10. alpha-D-Glucose 6-phosphate <=> beta-D-Glucose 6-phosphate (R02739, EC 5.3.1.9). Catalysed by glucose-6-phosphate isomerase: PTQ21_12475.

## Galacturonate degradation, bacteria, galacturonate => pyruvate + glyceraldehyde-3P (module M00631, complete in this genome)
1. D-Galacturonate <=> D-Tagaturonate (R01983, EC 5.3.1.12). Catalysed by glucuronate isomerase: uxaC (PTQ21_03305).
2. D-Tagaturonate <=> D-Altronate. D-Altronate + NAD+ <=> D-Tagaturonate + NADH + H+ (R02555, EC 1.1.1.58). Catalysed by tagaturonate reductase: PTQ21_16135.
3. D-Altronate <=> 2-Dehydro-3-deoxy-D-gluconate. D-Altronate <=> 2-Dehydro-3-deoxy-D-gluconate + H2O (R01540, EC 4.2.1.7). Catalysed by altronate hydrolase: PTQ21_16140.
4. 2-Dehydro-3-deoxy-D-gluconate <=> 2-Dehydro-3-deoxy-6-phospho-D-gluconate. ATP + 2-Dehydro-3-deoxy-D-gluconate <=> ADP + 2-Dehydro-3-deoxy-6-phospho-D-gluconate (R01541, EC 2.7.1.45). Catalysed by 2-dehydro-3-deoxygluconokinase: PTQ21_18985, PTQ21_29905.
5. 2-Dehydro-3-deoxy-6-phospho-D-gluconate <=> Pyruvate + D-Glyceraldehyde 3-phosphate. 2-Dehydro-3-deoxy-6-phospho-D-gluconate <=> D-Glyceraldehyde 3-phosphate + Pyruvate (R05605, EC 4.1.2.14). Catalysed by 2-dehydro-3-deoxyphosphogluconate aldolase / (4S)-4-hydroxy-2-oxoglutarate aldolase: PTQ21_00710, PTQ21_29900.

## Formaldehyde assimilation, ribulose monophosphate pathway (module M00345, complete in this genome)
1. D-Ribulose 5-phosphate + Formaldehyde <=> D-arabino-Hex-3-ulose 6-phosphate (R05338, EC 4.1.2.43). Catalysed by 3-hexulose-6-phosphate synthase: hxlA (PTQ21_17645).
2. D-arabino-Hex-3-ulose 6-phosphate <=> D-Fructose 6-phosphate (R05339, EC 5.3.1.27). Catalysed by 6-phospho-3-hexuloisomerase: hxlB (PTQ21_17650).
3. D-Fructose 6-phosphate <=> D-Fructose 1,6-bisphosphate. ATP + D-Fructose 6-phosphate <=> ADP + D-Fructose 1,6-bisphosphate (R00756, EC 2.7.1.11). Catalysed by 6-phosphofructokinase 1: pfkA (PTQ21_15425).
4. D-Fructose 1,6-bisphosphate <=> D-Glyceraldehyde 3-phosphate. D-Fructose 1,6-bisphosphate <=> Glycerone phosphate + D-Glyceraldehyde 3-phosphate (R01068, EC 4.1.2.13). Catalysed by fructose-bisphosphate aldolase, class II: fba (PTQ21_05785).

## Assimilatory sulfate reduction, sulfate => H2S (module M00176, complete in this genome)
1. Sulfate <=> Adenylyl sulfate. ATP + Sulfate <=> Diphosphate + Adenylyl sulfate (R00529, EC 2.7.7.4). Catalysed by sulfate adenylyltransferase: sat (PTQ21_01530).
2. Adenylyl sulfate <=> 3'-Phosphoadenylyl sulfate. ATP + Adenylyl sulfate <=> ADP + 3'-Phosphoadenylyl sulfate (R00509, EC 2.7.1.25). Catalysed by adenylylsulfate kinase: cysC (PTQ21_14620).
3. 3'-Phosphoadenylyl sulfate <=> Sulfite. Thioredoxin + 3'-Phosphoadenylyl sulfate <=> Thioredoxin disulfide + Sulfite + Adenosine 3',5'-bisphosphate (R02021, EC 1.8.4.8). Catalysed by phosphoadenosine phosphosulfate reductase: PTQ21_01535.
4. Sulfite <=> Hydrogen sulfide. Hydrogen sulfide + 3 NADP+ + 3 H2O <=> Sulfite + 3 NADPH + 3 H+ (R00858, EC 1.8.1.2). Catalysed by sulfite reductase (NADPH) flavoprotein alpha-component: PTQ21_18565; sulfite reductase (NADPH) hemoprotein beta-component: cysI (PTQ21_18570).

## Phosphate acetyltransferase-acetate kinase pathway, acetyl-CoA => acetate (module M00579, complete in this genome)
1. Acetyl-CoA <=> Acetyl phosphate. Acetyl-CoA + Orthophosphate <=> CoA + Acetyl phosphate (R00230, EC 2.3.1.8). Catalysed by putative phosphotransacetylase: PTQ21_16890.
2. Acetyl phosphate <=> Acetate. ATP + Acetate <=> ADP + Acetyl phosphate (R00315, EC 2.7.2.1). Catalysed by acetate kinase: PTQ21_25285.

## CAM (Crassulacean acid metabolism), dark (module M00168, complete in this genome)
1. Phosphoenolpyruvate + CO2 <=> Oxaloacetate. Orthophosphate + Oxaloacetate <=> H2O + Phosphoenolpyruvate + CO2 (R00345, EC 4.1.1.31). Catalysed by phosphoenolpyruvate carboxylase: ppc (PTQ21_01405).
2. Oxaloacetate <=> (S)-Malate. (S)-Malate + NAD+ <=> Oxaloacetate + NADH + H+ (R00342, EC 1.1.1.37). Catalysed by malate dehydrogenase: mdh (PTQ21_14905).

## Reductive pentose phosphate cycle (Calvin cycle) (module M00165, partly present)
1. CO2 + D-Ribulose 1,5-bisphosphate <=> 3-Phospho-D-glycerate. Reaction R00024. No gene is listed for this step.
2. 3-Phospho-D-glycerate <=> 3-Phospho-D-glyceroyl phosphate. ATP + 3-Phospho-D-glycerate <=> ADP + 3-Phospho-D-glyceroyl phosphate (R01512, EC 2.7.2.3). Catalysed by phosphoglycerate kinase: PTQ21_06100.
3. 3-Phospho-D-glyceroyl phosphate <=> D-Glyceraldehyde 3-phosphate. D-Glyceraldehyde 3-phosphate + Orthophosphate + NAD+ <=> 3-Phospho-D-glyceroyl phosphate + NADH + H+ (R01061, EC 1.2.1.12). Catalysed by glyceraldehyde 3-phosphate dehydrogenase (phosphorylating): gap (PTQ21_06095), gap (PTQ21_21850).
4. D-Glyceraldehyde 3-phosphate <=> Glycerone phosphate (R01015, EC 5.3.1.1). Catalysed by triosephosphate isomerase (TIM): tpiA (PTQ21_06105).
5. D-Glyceraldehyde 3-phosphate + Glycerone phosphate <=> D-Fructose 1,6-bisphosphate. Reaction R01068 (fba), as in step 4 of module M00345.
6. D-Fructose 1,6-bisphosphate <=> D-Fructose 6-phosphate. D-Fructose 1,6-bisphosphate + H2O <=> D-Fructose 6-phosphate + Orthophosphate (R00762, EC 3.1.3.11). Catalysed by fructose-1,6-bisphosphatase II: glpX (PTQ21_21145); fructose-1,6-bisphosphatase III: PTQ21_21930.
7. D-Fructose 6-phosphate + D-Glyceraldehyde 3-phosphate <=> D-Erythrose 4-phosphate + D-Xylulose 5-phosphate. Reaction R01067 (tkt), as in step 8 of module M00004.
8. D-Erythrose 4-phosphate + Glycerone phosphate <=> Sedoheptulose 1,7-bisphosphate. Sedoheptulose 1,7-bisphosphate <=> Glycerone phosphate + D-Erythrose 4-phosphate (R01829, EC 4.1.2.13). Catalysed by fructose-bisphosphate aldolase, class II: fba.
9. From the product of step 7: D-Erythrose 4-phosphate + D-Fructose 6-phosphate <=> Sedoheptulose 7-phosphate + D-Glyceraldehyde 3-phosphate. Reaction R08575 (fsa), as in step 7 of module M00004.
10. From the product of step 8: Sedoheptulose 1,7-bisphosphate <=> Sedoheptulose 7-phosphate. Reaction R01845. No gene is listed for this step.
11. Sedoheptulose 7-phosphate + D-Glyceraldehyde 3-phosphate <=> D-Ribose 5-phosphate + D-Xylulose 5-phosphate. Reaction R01641 (tkt), as in step 6 of module M00004.
12. D-Ribose 5-phosphate <=> D-Ribulose 5-phosphate. Reaction R01056 (rpiA), as in step 5 of module M00004.
13. From the product of step 11: D-Xylulose 5-phosphate <=> D-Ribulose 5-phosphate. Reaction R01529 (rpe), as in step 4 of module M00004.
14. D-Ribulose 5-phosphate <=> D-Ribulose 1,5-bisphosphate. Reaction R01523. No gene is listed for this step.

## Reductive citrate cycle (Arnon-Buchanan cycle) (module M00173, partly present)
1. Acetyl-CoA <=> Pyruvate. Reaction R01196 or R10866. No gene is listed for this step.
2. Pyruvate <=> Phosphoenolpyruvate. ATP + Pyruvate + Orthophosphate <=> AMP + Phosphoenolpyruvate + Diphosphate (R00206, EC 2.7.9.1). Catalysed by pyruvate, orthophosphate dikinase: PTQ21_17880.
3. Phosphoenolpyruvate <=> Oxaloacetate. Reaction R00345 (ppc), as in step 1 of module M00168.
4. Oxaloacetate <=> (S)-Malate. Reaction R00342 (mdh), as in step 2 of module M00168.
5. (S)-Malate <=> Fumarate. (S)-Malate <=> Fumarate + H2O (R01082, EC 4.2.1.2). Catalysed by fumarate hydratase, class II: fumC (PTQ21_21045).
6. Fumarate <=> Succinate. Quinone + Succinate <=> Hydroquinone + Fumarate (R02164, EC 1.3.5.1). Catalysed by succinate dehydrogenase flavoprotein subunit: sdhA (PTQ21_31090); succinate dehydrogenase iron-sulfur subunit: sdhB (PTQ21_31085); succinate dehydrogenase cytochrome b subunit: PTQ21_31095.
7. Succinate <=> Succinyl-CoA. ATP + Succinate + CoA <=> ADP + Orthophosphate + Succinyl-CoA (R00405, EC 6.2.1.5). Catalysed by succinyl-CoA synthetase alpha subunit: sucD (PTQ21_16430); succinyl-CoA synthetase beta subunit: sucC (PTQ21_16425).
8. Succinyl-CoA <=> 2-Oxoglutarate. Reaction R01197. No gene is listed for this step.
9. 2-Oxoglutarate <=> Isocitrate. Isocitrate + NADP+ <=> 2-Oxoglutarate + CO2 + NADPH + H+ (R00267, EC 1.1.1.42). Catalysed by isocitrate dehydrogenase: icd (PTQ21_14900).
10. Isocitrate <=> cis-Aconitate. Isocitrate <=> cis-Aconitate + H2O (R01900, EC 4.2.1.3). Catalysed by aconitate hydratase: acnA (PTQ21_08555).
11. cis-Aconitate <=> Citrate. Citrate <=> cis-Aconitate + H2O (R01325, EC 4.2.1.3). Catalysed by aconitate hydratase: acnA.
12. Citrate <=> (3S)-Citryl-CoA. Reaction R01322. No gene is listed for this step.
13. (3S)-Citryl-CoA <=> Oxaloacetate + Acetyl-CoA. Reaction R00354. No gene is listed for this step.

## Methylcitrate cycle (module M00982, partly present)
1. Oxaloacetate + Propanoyl-CoA <=> 2-Methylcitrate. 2-Methylcitrate + CoA <=> Propanoyl-CoA + Oxaloacetate + H2O (R00931, EC 2.3.3.5). Catalysed by 2-methylcitrate synthase: citZ (PTQ21_14895).
2. 2-Methylcitrate <=> 2-Methyl-trans-aconitate. Reaction R11263. No gene is listed for this step.
3. 2-Methyl-trans-aconitate <=> (Z)-But-2-ene-1,2,3-tricarboxylate. Reaction R11264. No gene is listed for this step.
4. (Z)-But-2-ene-1,2,3-tricarboxylate <=> (2S,3R)-3-Hydroxybutane-1,2,3-tricarboxylate. (2S,3R)-3-Hydroxybutane-1,2,3-tricarboxylate <=> (Z)-But-2-ene-1,2,3-tricarboxylate + H2O (R04425, EC 4.2.1.99). Catalysed by aconitate hydratase A / 2-methylisocitrate dehydratase: acnA.
5. (2S,3R)-3-Hydroxybutane-1,2,3-tricarboxylate <=> Succinate. Reaction R00409. No gene is listed for this step.
6. Succinate <=> Fumarate. Reaction R02164 (sdhA, sdhB, PTQ21_31095), as in step 6 of module M00173.
7. Fumarate <=> (S)-Malate. Reaction R01082 (fumC), as in step 5 of module M00173.
8. (S)-Malate <=> Oxaloacetate. Reaction R00342 (mdh), as in step 2 of module M00168. Alternatively: (S)-Malate + Quinone <=> Oxaloacetate + Hydroquinone (R00361, EC 1.1.5.4). Catalysed by malate dehydrogenase (quinone): PTQ21_04720.

## Further reactions
Acetyl-CoA <=> Malonyl-CoA. ATP + Acetyl-CoA + HCO3- <=> ADP + Orthophosphate + Malonyl-CoA (R00742, EC 6.4.1.2). Catalysed by acetyl-CoA carboxylase, biotin carboxylase subunit: accC (PTQ21_26060); acetyl-CoA carboxylase carboxyl transferase subunit alpha: PTQ21_14870; acetyl-CoA carboxylase carboxyl transferase subunit beta: accD (PTQ21_14865); acetyl-CoA carboxylase biotin carboxyl carrier protein: accB (PTQ21_26065).
Propenoyl-CoA <=> Propanoyl-CoA. Propanoyl-CoA + NADP+ <=> Propenoyl-CoA + NADPH + H+ (R00919, EC 1.3.1.-). Catalysed by acrylyl-CoA reductase (NADPH): PTQ21_16930.
Catechol <=> 2-Hydroxymuconate semialdehyde. Catechol + Oxygen <=> 2-Hydroxymuconate semialdehyde (R00816, EC 1.13.11.2). Catalysed by catechol 2,3-dioxygenase: PTQ21_11675.
2-Hydroxymuconate <=> gamma-Oxalocrotonate (R03966, EC 5.3.2.6). Catalysed by 4-oxalocrotonate tautomerase: PTQ21_10425.
4-Hydroxy-2-oxopentanoate <=> Pyruvate + Acetaldehyde. Acetaldehyde + Pyruvate <=> 4-Hydroxy-2-oxopentanoate (R00750, EC 4.1.3.39). Catalysed by 4-hydroxy 2-oxovalerate aldolase: PTQ21_14160.
Acetaldehyde <=> Acetyl-CoA. Acetaldehyde + CoA + NAD+ <=> Acetyl-CoA + NADH + H+ (R00228, EC 1.2.1.10). Catalysed by acetaldehyde dehydrogenase / alcohol dehydrogenase: adhE (PTQ21_26250).
4-Methylcatechol <=> 2-Hydroxy-5-methyl-cis,cis-muconic semialdehyde. 4-Methylcatechol + Oxygen <=> 2-Hydroxy-5-methyl-cis,cis-muconic semialdehyde (R05295, EC 1.13.11.2). Catalysed by catechol 2,3-dioxygenase: PTQ21_11675.
2-Hydroxy-5-methyl-cis,cis-muconate <=> 2-Oxo-5-methyl-cis-muconate (R05389, EC 5.3.2.6). Catalysed by 4-oxalocrotonate tautomerase: PTQ21_10425.
Oxaloacetate + Acetyl-CoA <=> Citrate. Citrate + CoA <=> Acetyl-CoA + H2O + Oxaloacetate (R00351, EC 2.3.3.1, 2.3.3.5). Catalysed by citrate synthase: citZ.
Isocitrate <=> Oxalosuccinate. Isocitrate + NADP+ <=> Oxalosuccinate + NADPH + H+ (R01899, EC 1.1.1.42). Catalysed by isocitrate dehydrogenase: icd.
Oxalosuccinate <=> 2-Oxoglutarate. Oxalosuccinate <=> 2-Oxoglutarate + CO2 (R00268, EC 1.1.1.42). Catalysed by isocitrate dehydrogenase: icd.
2-Oxoglutarate <=> L-Glutamate. L-Glutamate + NADP+ + H2O <=> 2-Oxoglutarate + Ammonia + NADPH + H+ (R00248, EC 1.4.1.13, 1.4.1.4). Catalysed by glutamate dehydrogenase (NADP+): gdhA (PTQ21_28830); glutamate synthase (NADPH) large chain: gltB (PTQ21_11510); glutamate synthase (NADPH) small chain: PTQ21_24125.
Glycine <=> L-Serine. 5,10-Methylenetetrahydrofolate + Glycine + H2O <=> Tetrahydrofolate + L-Serine (R00945, EC 2.1.2.1). Catalysed by glycine hydroxymethyltransferase: PTQ21_02480.
D-Glycerate <=> 2-Phospho-D-glycerate. D-Glycerate + ATP <=> 2-Phospho-D-glycerate + ADP (R08572, EC 2.7.1.165). Catalysed by glycerate 2-kinase: PTQ21_04425.
2-Phospho-D-glycerate <=> Phosphoenolpyruvate. 2-Phospho-D-glycerate <=> Phosphoenolpyruvate + H2O (R00658, EC 4.2.1.11). Catalysed by enolase 1/2/3: eno (PTQ21_06115).
(3S)-3-Hydroxyadipyl-CoA <=> 3-Oxoadipyl-CoA. (3S)-3-Hydroxyadipyl-CoA + NAD+ <=> 3-Oxoadipyl-CoA + NADH + H+ (R06941, EC 1.1.1.157). Catalysed by 3-hydroxybutyryl-CoA dehydrogenase: PTQ21_25290.
Acetate <=> Acetyl-CoA. ATP + Acetate + CoA <=> AMP + Diphosphate + Acetyl-CoA (R00235, EC 6.2.1.1). Catalysed by acetyl-CoA synthetase: PTQ21_18475, acsA (PTQ21_26730).
10-Formyltetrahydrofolate <=> 5,10-Methenyltetrahydrofolate. 5,10-Methenyltetrahydrofolate + H2O <=> 10-Formyltetrahydrofolate + H+ (R01655, EC 3.5.4.9). Catalysed by methylenetetrahydrofolate dehydrogenase (NADP+) / methenyltetrahydrofolate cyclohydrolase: PTQ21_20535, folD (PTQ21_26035).
5,10-Methenyltetrahydrofolate <=> 5,10-Methylenetetrahydrofolate. 5,10-Methylenetetrahydrofolate + NADP+ <=> 5,10-Methenyltetrahydrofolate + NADPH (R01220, EC 1.5.1.5). Catalysed by methylenetetrahydrofolate dehydrogenase (NADP+) / methenyltetrahydrofolate cyclohydrolase: PTQ21_20535, folD.
5,10-Methylenetetrahydrofolate <=> 5-Methyltetrahydrofolate. 5-Methyltetrahydrofolate + NAD+ <=> 5,10-Methylenetetrahydrofolate + NADH + H+ (R07168, EC 1.5.1.54). Catalysed by methionine synthase / methylenetetrahydrofolate reductase (NADH): PTQ21_26610.
(2R)-O-Phospho-3-sulfolactate <=> (2R)-3-Sulfolactate. (2R)-O-Phospho-3-sulfolactate + H2O <=> (2R)-3-Sulfolactate + Orthophosphate (R05789, EC 3.1.3.71). Catalysed by 2-phosphosulfolactate phosphatase: PTQ21_26110.
(2R)-3-Sulfolactate <=> 3-Sulfopyruvate. (2R)-3-Sulfolactate + NAD+ <=> 3-Sulfopyruvate + NADH + H+ (R07136, EC 1.1.1.37). Catalysed by malate dehydrogenase: mdh.
L-Aspartate <=> 4-Phospho-L-aspartate. ATP + L-Aspartate <=> ADP + 4-Phospho-L-aspartate (R00480, EC 2.7.2.4). Catalysed by aspartate kinase: dapG (PTQ21_16775), PTQ21_26115.
4-Phospho-L-aspartate <=> L-Aspartate 4-semialdehyde. L-Aspartate 4-semialdehyde + Orthophosphate + NADP+ <=> 4-Phospho-L-aspartate + NADPH + H+ (R02291, EC 1.2.1.11). Catalysed by aspartate-semialdehyde dehydrogenase: asd (PTQ21_18965).
L-Xylulose 5-phosphate <=> L-Ribulose 5-phosphate. L-Ribulose 5-phosphate <=> L-Xylulose 5-phosphate (R03244, EC 5.1.3.22). Catalysed by L-ribulose-5-phosphate 3-epimerase: PTQ21_06415, PTQ21_10270.
L-Ribulose 5-phosphate <=> D-Xylulose 5-phosphate (R05850, EC 5.1.3.4). Catalysed by L-ribulose-5-phosphate 4-epimerase: PTQ21_04770.
3-Oxopropanoate <=> Acetyl-CoA. 3-Oxopropanoate + CoA + NAD+ <=> Acetyl-CoA + CO2 + NADH + H+ (R00705, EC 1.2.1.18, 1.2.1.27). Catalysed by malonate-semialdehyde dehydrogenase (acetylating) / methylmalonate-semialdehyde dehydrogenase: PTQ21_06690.
3-Oxopropanoate <=> Acetyl-CoA. 3-Oxopropanoate + CoA + NADP+ <=> Acetyl-CoA + CO2 + NADPH + H+ (R00706, EC 1.2.1.18). Catalysed by malonate-semialdehyde dehydrogenase (acetylating) / methylmalonate-semialdehyde dehydrogenase: PTQ21_06690.
Glycerone <=> Glycerone phosphate. ATP + Glycerone <=> ADP + Glycerone phosphate (R01011, EC 2.7.1.29). Catalysed by triose/dihydroxyacetone kinase / FAD-AMP lyase (cyclizing): dhaK (PTQ21_09780).
Thiosulfate <=> Tetrathionate. 2 Thiosulfate + Decylubiquinone <=> Tetrathionate + Decylubiquinol (R07177, EC 1.8.5.2). Catalysed by thiosulfate dehydrogenase (quinone) large subunit: PTQ21_08995.
Acetaldehyde <=> Acetate. Acetaldehyde + NAD+ + H2O <=> Acetate + NADH + H+ (R00710, EC 1.2.1.3). Catalysed by aldehyde dehydrogenase (NAD+): PTQ21_21380, PTQ21_24365.
Pyruvate <=> Phosphoenolpyruvate. ATP + Pyruvate <=> ADP + Phosphoenolpyruvate (R00200, EC 2.7.1.40). Catalysed by pyruvate kinase: pyk (PTQ21_06765), pyk (PTQ21_14875).
Pyruvate <=> Acetyl-CoA. Pyruvate + CoA + NAD+ <=> Acetyl-CoA + CO2 + NADH + H+ (R00209, EC 1.2.1.104). Catalysed by pyruvate dehydrogenase E1 component subunit alpha: pdhA (PTQ21_24155); pyruvate dehydrogenase E1 component subunit beta: PTQ21_24150; dihydrolipoyl dehydrogenase: lpdA (PTQ21_09150), lpdA (PTQ21_24140), lpdA (PTQ21_25925); pyruvate dehydrogenase E2 component (dihydrolipoyllysine-residue acetyltransferase): PTQ21_24145.
Pyruvate <=> Acetyl-CoA. Acetyl-CoA + Formate <=> CoA + Pyruvate (R00212, EC 2.3.1.54). Catalysed by formate C-acetyltransferase: pflB (PTQ21_26245).
(S)-3-Hydroxybutanoyl-CoA <=> Acetoacetyl-CoA. (S)-3-Hydroxybutanoyl-CoA + NADP+ <=> Acetoacetyl-CoA + NADPH + H+ (R01976, EC 1.1.1.157). Catalysed by 3-hydroxybutyryl-CoA dehydrogenase: PTQ21_25290.
L-Glutamate <=> L-Glutamine. 2 L-Glutamate + NADP+ <=> L-Glutamine + 2-Oxoglutarate + NADPH + H+ (R00114, EC 1.4.1.13). Catalysed by glutamate synthase (NADPH) large chain: gltB; glutamate synthase (NADPH) small chain: PTQ21_24125.
2-Oxoglutarate <=> Succinyl-CoA. 2-Oxoglutarate + CoA + NAD+ <=> Succinyl-CoA + CO2 + NADH + H+ (R08549, EC 1.2.1.105). Catalysed by 2-oxoglutarate dehydrogenase E1 component: PTQ21_13980; dihydrolipoyl dehydrogenase: lpdA; 2-oxoglutarate dehydrogenase E2 component (dihydrolipoamide succinyltransferase): odhB (PTQ21_13985).
L-Glutamyl-tRNA(Glu) <=> (S)-4-Amino-5-oxopentanoate. L-Glutamyl-tRNA(Glu) + NADPH + H+ <=> (S)-4-Amino-5-oxopentanoate + tRNA(Glu) + NADP+ (R04109, EC 1.2.1.70). Catalysed by glutamyl-tRNA reductase: hemA (PTQ21_30430).
(S)-4-Amino-5-oxopentanoate <=> 5-Aminolevulinate. 5-Aminolevulinate <=> (S)-4-Amino-5-oxopentanoate (R02272, EC 5.4.3.8). Catalysed by glutamate-1-semialdehyde 2,1-aminomutase: PTQ21_08675, PTQ21_19530, hemL (PTQ21_30400).
5-Aminolevulinate <=> Porphobilinogen. 2 5-Aminolevulinate <=> Porphobilinogen + 2 H2O (R00036, EC 4.2.1.24). Catalysed by porphobilinogen synthase: hemB (PTQ21_30405).
Porphobilinogen <=> Hydroxymethylbilane. 4 Porphobilinogen + H2O <=> Hydroxymethylbilane + 4 Ammonia (R00084, EC 2.5.1.61). Catalysed by hydroxymethylbilane synthase: hemC (PTQ21_30415).
